Sphingolipid metabolism in Klebsiella pneumoniae UHKPC32
Subsystem of AGORA2 Klebsiella pneumoniae UHKPC32, a genome-scale metabolic model of Klebsiella pneumoniae UHKPC32, version 2.01. It holds 12 reactions and 13 genes.
Reactions are grouped by the subsystem they have in other AGORA2 strains.

- N-Acetyl-D-galactosaminyl-1,4-beta-N-acetylneuraminyl-2,3-alpha-D- galactosyl-1,4-beta-D-glucosylceramide + Water <-> N-acetylneuraminate + GA2 in the cytoplasm. N-Acetyl-D-galactosaminyl-(N-acetylneuraminyl)-D-galactosyl-D-glucosylceramide Hydrolase, encoded by HK48_RS0127835 or WP_002912825.1 or HK48_RS16110 or WP_004151964.1 or HK48_RS16705.
- beta-D-Galactosyl-1,4-beta-D-glucosylceramide + N-acetylneuraminate <-> alpha-N-acetylneuraminosyl-(2->3)-beta-D-galactosyl-(1->4)-beta-D-glucosylceramide(1-) + Water in the cytoplasm. (N-Acetylneuraminyl)-D-galactosyl-D-glucosylceramide hydrolase, encoded by HK48_RS0127835 or HK48_RS16110 or WP_002912825.1 or WP_004151964.1 or HK48_RS16705.
- beta-D-Galactosyl-1,4-beta-D-glucosylceramide + Water <-> D-Galactose + D-glucosyl-N-acylsphingosine in the cytoplasm. beta-D-Galactosyl-1,4-beta-D-glucosylceramide galactohydrolase, encoded by WP_002892001.1 or HK48_RS0128315 or HK48_RS13235.
- beta-D-Galactosyl-1,4-beta-D-glucosylceramide + Water <-> beta D-Galactose + D-glucosyl-N-acylsphingosine in the cytoplasm. beta-D-Galactosyl-1,4-beta-D-glucosylceramide galactohydrolase, encoded by WP_002892001.1 or HK48_RS0128315 or HK48_RS13235.
- ceramide 1-phosphate(2-) + Water -> N-acylsphingosine + hydrogenphosphate in the cytoplasm. Phosphatidate Phosphatase (EC 3.1.3.4), encoded by WP_002911505.1.
- N-acylsphingosine + Phosphatidylcholine -> diglyceride + sphingomyelin betaine in the cytoplasm. Sphingomyelin Synthase (Homo Sapiens), encoded by WP_002921035.1.
- Water + sphingomyelin betaine -> choline phosphate(1-) + N-acylsphingosine + proton in the cytoplasm. Sphingomyelin Phosphodiesterase (EC 3.1.4.12), encoded by HK48_RS22925 or WP_002886704.1.
- Phosphodimethylethanolamine + S-Adenosyl-L-methionine <-> S-Adenosyl-L-homocysteine + choline phosphate(1-) in the cytoplasm. S-Adenosyl-L-Methionine:Phosphodimethylethanolamine N-Methyltransferase (EC 2.1.1.103), encoded by WP_004150429.1.
- N-methylethanolaminium phosphate(1-) + S-Adenosyl-L-methionine <-> Phosphodimethylethanolamine + S-Adenosyl-L-homocysteine + 2 proton in the cytoplasm. S-Adenosyl-L-Methionine:Methylethanolamine Phosphate N-Methyltransferase (EC 2.1.1.103), encoded by WP_004150429.1.
- Water + sphingosine 1-phosphate(1-) -> hydrogenphosphate + sphingosine(1+) in the cytoplasm. Phosphatidate Phosphatase (EC 3.1.3.4), encoded by WP_002911505.1.
- N-acetylneuraminosyl-D-galactosyl-N-acetyl-D-galactosaminyl-(N-acetylneuraminosyl)-D-galactosyl-D-glucosylceramide dianion + Water -> N-acetylneuraminate + ganglioside GM1 in the cytoplasm. Sialidase, Cytosol (Neu2), encoded by WP_004151964.1 or WP_002912825.1 or HK48_RS16110 or HK48_RS16705 or HK48_RS0127835.
- Water + (2S,3R)-2-azaniumyl-3-hydroxyoctadecyl phosphate -> hydrogenphosphate + sphinganine(1+) in the cytoplasm. 3-Sn-Phosphatidate Phosphohydrolase Sphingolipid Metabolism (EC 3.1.3.4), encoded by WP_002911505.1.